One subsystem of filtered-Reactions.tbl (DriesClose/Validation-PaRMMoSaHN), a genome-scale metabolic model of an organism or community that the file does not name: 3 reactions and 1 gene.

1. L-Leucine:2-oxoglutarate aminotransferase, EC 2.6.1.42
   2-Oxoglutarate + L-Leucine ⇌ L-Glutamate + 4MOP  (cytosol)
   Genes: HFBJIN_05660

2. L-Valine:2-oxoglutarate aminotransferase, EC 2.6.1.42
   2-Oxoglutarate + L-Valine ⇌ L-Glutamate + 3-Methyl-2-oxobutanoate  (cytosol)
   Genes: HFBJIN_05660

3. L-Isoleucine:2-oxoglutarate aminotransferase, EC 2.6.1.42
   2-Oxoglutarate + L-Isoleucine ⇌ L-Glutamate + 3MOP  (cytosol)
   Genes: HFBJIN_05660

Subsystem: L-leucine degradation IV (Stickland reaction)